Anthocyanin biosynthesis in Levilactobacillus brevis
Subsystem of Lactobacillus brevis TMW 1.465 (Tjmoutinho/Lactobacillus), a genome-scale metabolic model of Levilactobacillus brevis. It holds 6 reactions and 1 gene.
The model file names no subsystems; reactions are grouped by the subsystem or pathway that their identifiers have in BiGG, VMH, KEGG or MetaCyc, so a group may be only a fragment of its pathway.

reaction | equation | compartment | EC | gene rule | PMID
rxn07670_c: hydroxycinnamoyl-CoA:anthocyanidin 3,5-diglucoside 5-O-glucoside-6'''-O-hydroxycinnamoyltransferase | 4-Coumaroyl-CoA + Pelargonin <=> CoA + Pelargonidin 3-O-beta-D-glucoside 5-O-(6-coumaroyl-beta-D-glucoside) | cytosol | 2.3.1.153 | 1580__SBML_DOT5SBML_DOT__peg_._1960 | -
rxn07721_c: hydroxycinnamoyl-CoA:anthocyanidin 3,5-diglucoside 5-O-glucoside-6'''-O-hydroxycinnamoyltransferase | Caffeoyl-CoA + Cyanin <=> CoA + Cyanidin 3-glucoside 5-caffeoylglucoside | cytosol | 2.3.1.153 | 1580__SBML_DOT5SBML_DOT__peg_._1960 | -
rxn07734_c: hydroxycinnamoyl-CoA:anthocyanidin 3,5-diglucoside 5-O-glucoside-6'''-O-hydroxycinnamoyltransferase | Caffeoyl-CoA + Delphin <=> CoA + Delphinidin 3-glucoside 5-caffoyl-glucoside | cytosol | 2.3.1.153 | 1580__SBML_DOT5SBML_DOT__peg_._1960 | -
rxn07673_c: hydroxycinnamoyl-CoA:anthocyanidin 3,5-diglucoside 5-O-glucoside-6'''-O-hydroxycinnamoyltransferase | 4-Coumaroyl-CoA + Delphin <=> CoA + Delphinidin 3-O-beta-D-glucoside 5-O-(6-coumaroyl-beta-D-glucoside) | cytosol | 2.3.1.153 | 1580__SBML_DOT5SBML_DOT__peg_._1960 | -
rxn07720_c: hydroxycinnamoyl-CoA:anthocyanidin 3,5-diglucoside 5-O-glucoside-6'''-O-hydroxycinnamoyltransferase | Caffeoyl-CoA + Pelargonin <=> CoA + Pelargonidin 3-glucoside 5-caffeoylglucoside | cytosol | 2.3.1.153 | 1580__SBML_DOT5SBML_DOT__peg_._1960 | -
rxn07672_c: hydroxycinnamoyl-CoA:anthocyanidin 3,5-diglucoside 5-O-glucoside-6'''-O-hydroxycinnamoyltransferase | 4-Coumaroyl-CoA + Cyanin <=> CoA + Cyanidin 3-O-beta-D-glucoside 5-O-(6-coumaroyl-beta-D-glucoside) | cytosol | 2.3.1.153 | 1580__SBML_DOT5SBML_DOT__peg_._1960 | -